kbase_com (YunliEricHsieh/IMIC): Reactions with no subsystem (part 31 of 55)
Organism: an organism or community that the file does not name
17801 reactions and 8710 genes.

reaction | equation | compartment | EC | gene rule | PMID
MNXR153595_c5 | H2O + MNXM511 -> MNXM1 + MNXM1091982 | cytosol_5 | - | HLX47_RS06995 | -
MNXR153621_c5 | MNXM3 + MNXM1091982 -> MNXM9 + MNXM40333 + MNXM511 | cytosol_5 | - | HLX47_RS01935 or HLX47_RS10960 or HLX47_RS10960 | -
MNXR97053_c5_r | MNXM40333 + MNXM411 -> MNXM1 + MNXM3 + MNXM266 | cytosol_5 | - | HLX47_RS02205 and HLX47_RS08010 | -
MNXR135848_c5_r | MNXM1 + MNXM734941 + MNXM314 -> H2O + MNXM6598 | cytosol_5 | - | HLX47_RS01935 or HLX47_RS10960 or HLX47_RS10960 | -
MNXR135848_c5 | H2O + MNXM6598 -> MNXM1 + MNXM734941 + MNXM314 | cytosol_5 | - | HLX47_RS12600 | -
MNXR100304_c5_r | 2 MNXM1 + MNXM291 + MNXM10 -> H2O + MNXM8 + MNXM69 | cytosol_5 | - | HLX47_RS02710 | -
MNXR146938_c5_r | MNXM23 + MNXM69 -> MNXM894 | cytosol_5 | - | HLX47_RS09285 | -
MNXR146938_c5 | MNXM894 -> MNXM23 + MNXM69 | cytosol_5 | - | HLX47_RS04645 | -
MNXR113514_c5 | MNXM23 + MNXM361 -> MNXM1 + H2O + MNXM1137652 | cytosol_5 | - | HLX47_RS08450 | -
MNXR113514_c5_r | MNXM1 + H2O + MNXM1137652 -> MNXM23 + MNXM361 | cytosol_5 | - | - | -
MNXR188625_c5 | MNXM727276 + MNXM8 + MNXM23 -> MNXM13 + MNXM1104266 + MNXM10 | cytosol_5 | - | - | -
MNXR100878_c5_r | MNXM1 + MNXM10 + MNXM1602 -> MNXM8 + MNXM741109 | cytosol_5 | - | HLX47_RS06930 | -
MNXR100827_c5 | MNXM741109 -> H2O + MNXM1706 | cytosol_5 | - | HLX47_RS10150 or HLX47_RS01005 or HLX47_RS01005 or HLX47_RS01010 or HLX47_RS01015 | -
MNXR100827_c5_r | H2O + MNXM1706 -> MNXM741109 | cytosol_5 | - | HLX47_RS11560 or HLX47_RS02845 or HLX47_RS10785 | -
MNXR100826_c5_r | H2O + MNXM1706 -> MNXM730929 | cytosol_5 | - | HLX47_RS01615 or HLX47_RS01620 | -
MNXR100826_c5 | MNXM730929 -> H2O + MNXM1706 | cytosol_5 | - | HLX47_RS13345 | -
MNXR147168_c5 | H2O + MNXM8 + MNXM735455 -> 2 MNXM1 + MNXM10 + MNXM1107769 | cytosol_5 | - | HLX47_RS09545 and HLX47_RS12000 | -
MNXR101008_c5_r | MNXM1 + MNXM10 + MNXM310 -> MNXM8 + MNXM909 | cytosol_5 | - | HLX47_RS09225 and HLX47_RS09380 and HLX47_RS09230 | -
MNXR101008_c5 | MNXM8 + MNXM909 -> MNXM1 + MNXM10 + MNXM310 | cytosol_5 | - | HLX47_RS08100 and HLX47_RS11305 and HLX47_RS00210 | -
MNXR100555_c5_r | MNXM10 + MNXM1105939 -> 4 MNXM1 + MNXM8 + MNXM1104364 | cytosol_5 | - | HLX47_RS04960 | -
MNXR102302_c5_r | 2 MNXM1 + MNXM738702 + MNXM1105060 -> MNXM5 + MNXM114 | cytosol_5 | - | HLX47_RS12335 | -
MNXR137689_c5 | MNXM232 + MNXM114 -> MNXM1 + MNXM191 + MNXM1105060 | cytosol_5 | - | - | -
MNXR102303_c5_r | 2 MNXM1 + MNXM10 + MNXM1105060 -> MNXM8 + MNXM114 | cytosol_5 | - | HLX47_RS11930 | -
MNXR113581_c5 | MNXM8 + MNXM734080 -> MNXM13 + MNXM10 + MNXM145 | cytosol_5 | - | HLX47_RS12335 | -
MNXR101018_c5_r | 2 MNXM1 + MNXM10 + MNXM731835 -> H2O + MNXM8 + MNXM732880 | cytosol_5 | - | HLX47_RS08210 | -
MNXR101018_c5 | H2O + MNXM8 + MNXM732880 -> 2 MNXM1 + MNXM10 + MNXM731835 | cytosol_5 | - | HLX47_RS11330 | -
MNXR146382_c5_r | MNXM1 + MNXM10 + MNXM729613 -> MNXM8 + MNXM736685 | cytosol_5 | - | HLX47_RS00210 and HLX47_RS08100 and HLX47_RS11305 | -
MNXR146382_c5 | MNXM8 + MNXM736685 -> MNXM1 + MNXM10 + MNXM729613 | cytosol_5 | - | HLX47_RS10500 | -
MNXR154530_c5_r | MNXM1 + MNXM10 + MNXM729302 + MNXM23 -> H2O + MNXM8 + MNXM1105732 | cytosol_5 | - | HLX47_RS01075 and HLX47_RS11475 and HLX47_RS01070 and HLX47_RS11470 | -
MNXR123346_c5_r | MNXM29 + MNXM1105732 -> H2O + MNXM15783 | cytosol_5 | - | HLX47_RS05055 | -
MNXR123346_c5 | H2O + MNXM15783 -> MNXM29 + MNXM1105732 | cytosol_5 | - | (HLX47_RS04455 and HLX47_RS05905) or HLX47_RS06930 | -
MNXR137144_c5_r | MNXM1105732 + MNXM142 -> H2O + MNXM8264 | cytosol_5 | - | HLX47_RS05470 | -
MNXR137144_c5 | H2O + MNXM8264 -> MNXM1105732 + MNXM142 | cytosol_5 | - | HLX47_RS08210 | -
MNXR104504_c5_r | MNXM1105732 + MNXM392 -> MNXM23 + MNXM737787 | cytosol_5 | - | HLX47_RS02230 | -
MNXR152788_c5_r | MNXM23 + MNXM1105881 -> MNXM1106046 | cytosol_5 | - | HLX47_RS01785 | -
MNXR152788_c5 | MNXM1106046 -> MNXM23 + MNXM1105881 | cytosol_5 | - | HLX47_RS08765 | -
MNXR190176_c5 | MNXM3 + MNXM1105881 -> MNXM1 + MNXM40333 + MNXM1105998 | cytosol_5 | - | HLX47_RS02045 and HLX47_RS02040 | -
MNXR100802_c5_r | MNXM1 + MNXM738702 + MNXM963 -> MNXM5 + MNXM1565 | cytosol_5 | - | HLX47_RS03040 | -
MNXR100801_c5 | MNXM8 + MNXM1565 -> MNXM1 + MNXM10 + MNXM963 | cytosol_5 | - | HLX47_RS13265 | -
MNXR105152_c5_r | MNXM1 + MNXM10 + MNXM1088 -> MNXM8 + MNXM733673 | cytosol_5 | - | HLX47_RS09125 | -
MNXR105152_c5 | MNXM8 + MNXM733673 -> MNXM1 + MNXM10 + MNXM1088 | cytosol_5 | - | HLX47_RS08005 | -
MNXR147647_c5_r | MNXM1 + MNXM10 + MNXM1637 -> MNXM8 + MNXM1105737 | cytosol_5 | - | HLX47_RS08100 and HLX47_RS11305 and HLX47_RS00210 | -
MNXR147647_c5 | MNXM8 + MNXM1105737 -> MNXM1 + MNXM10 + MNXM1637 | cytosol_5 | - | HLX47_RS05385 | -
MNXR145528_c5_r | MNXM1 + MNXM10 + MNXM731183 -> MNXM8 + MNXM1045 | cytosol_5 | - | HLX47_RS12335 | -
MNXR145528_c5 | MNXM8 + MNXM1045 -> MNXM1 + MNXM10 + MNXM731183 | cytosol_5 | - | HLX47_RS10315 | -
MNXR188253_c5_r | MNXM1 + MNXM10 + MNXM1104385 -> H2O + MNXM8 + MNXM1101868 | cytosol_5 | - | HLX47_RS00510 | -
MNXR102527_c5 | MNXM8 + MNXM727604 -> MNXM1 + MNXM10 + MNXM541 | cytosol_5 | - | HLX47_RS06980 | -
MNXR102527_c5_r | MNXM1 + MNXM10 + MNXM541 -> MNXM8 + MNXM727604 | cytosol_5 | - | HLX47_RS02395 | -
MNXR102547_c5_r | MNXM727604 -> MNXM275 | cytosol_5 | - | HLX47_RS10235 or HLX47_RS07730 or HLX47_RS08180 or HLX47_RS08180 or HLX47_RS08175 or HLX47_RS09665 or HLX47_RS09670 | -
MNXR102547_c5 | MNXM275 -> MNXM727604 | cytosol_5 | - | HLX47_RS04750 or HLX47_RS04755 | -
MNXR97932_c5 | MNXM275 -> H2O + MNXM73 | cytosol_5 | - | HLX47_RS09865 | -
MNXR103226_c5 | MNXM73 + MNXM1265 -> MNXM9 + MNXM1365 | cytosol_5 | - | HLX47_RS06920 and HLX47_RS01360 | -
MNXR96709_c5 | MNXM1365 -> MNXM9 + MNXM337 | cytosol_5 | - | HLX47_RS12220 and HLX47_RS02115 and HLX47_RS11710 | -
MNXR95843_c5 | MNXM337 + MNXM37 -> MNXM1 + MNXM23 + MNXM741173 + MNXM188 | cytosol_5 | - | HLX47_RS01390 | -
MNXR135847_c5_r | MNXM1 + MNXM734941 + MNXM402 -> H2O + MNXM147670 | cytosol_5 | - | HLX47_RS06490 and HLX47_RS10295 | -
MNXR135847_c5 | H2O + MNXM147670 -> MNXM1 + MNXM734941 + MNXM402 | cytosol_5 | - | HLX47_RS13270 | -
MNXR100086_c5_r | MNXM1 + MNXM738702 + MNXM729302 + MNXM20 -> H2O + MNXM5 + MNXM741173 | cytosol_5 | - | HLX47_RS09080 or HLX47_RS09085 or (HLX47_RS05815 and HLX47_RS09330) or (HLX47_RS09070 and HLX47_RS05805 and HLX47_RS05810) | -
MNXR152004_c5 | MNXM5 + MNXM1107410 -> MNXM1 + MNXM738702 + MNXM731472 | cytosol_5 | - | HLX47_RS00640 or (HLX47_RS11790 and HLX47_RS05530 and HLX47_RS00865) | -
MNXR100734_c5_r | MNXM1 + MNXM738702 + MNXM361 -> MNXM5 + MNXM353 | cytosol_5 | - | HLX47_RS07615 | -
MNXR145261_c5 | MNXM1104266 + MNXM353 -> MNXM727276 + MNXM739517 | cytosol_5 | - | HLX47_RS10200 | -
MNXR134815_c5 | MNXM3 + MNXM727276 + MNXM3990 -> MNXM11 + MNXM728294 + MNXM5743 | cytosol_5 | - | HLX47_RS08330 | -
MNXR134820_c5 | MNXM3 + MNXM727276 + MNXM734130 -> MNXM11 + MNXM728294 + MNXM5741 | cytosol_5 | - | HLX47_RS04645 | -
MNXR190231_c5 | MNXM3 + MNXM727276 + MNXM236 -> MNXM1 + MNXM11 + MNXM728294 + MNXM1104352 | cytosol_5 | - | HLX47_RS00210 and HLX47_RS08100 and HLX47_RS11305 | -
MNXR107039_c5_r | MNXM1 + MNXM738702 + MNXM728418 -> MNXM5 + MNXM1105026 | cytosol_5 | - | HLX47_RS04745 and HLX47_RS07095 | -
MNXR134274_c5_r | MNXM1105026 -> MNXM1137670 | cytosol_5 | - | HLX47_RS09630 | -
MNXR134274_c5 | MNXM1137670 -> MNXM1105026 | cytosol_5 | - | HLX47_RS00805 and HLX47_RS04265 | -
MNXR132724_c5_r | MNXM1137670 + MNXM1108176 -> H2O + MNXM1104434 | cytosol_5 | - | HLX47_RS03515 | -
MNXR132724_c5 | H2O + MNXM1104434 -> MNXM1137670 + MNXM1108176 | cytosol_5 | - | (HLX47_RS01355 and HLX47_RS06245) or HLX47_RS06935 | -
MNXR192437_c5 | MNXM3 + MNXM1108176 -> MNXM1 + MNXM40333 + MNXM1106067 | cytosol_5 | - | HLX47_RS12130 or HLX47_RS12140 | -
MNXR144933_c5 | MNXM1101474 + MNXM1106067 -> MNXM11 + MNXM1104754 | cytosol_5 | - | HLX47_RS07100 | -
MNXR152269_c5_r | MNXM1106068 + MNXM1104754 -> MNXM1104702 + MNXM1106067 | cytosol_5 | - | - | -
MNXR152269_c5 | MNXM1104702 + MNXM1106067 -> MNXM1106068 + MNXM1104754 | cytosol_5 | - | HLX47_RS07660 | -
MNXR152166_c5 | MNXM1101474 + MNXM1106068 -> MNXM11 + MNXM1104702 | cytosol_5 | - | HLX47_RS05780 | -
MNXR136195_c5_r | MNXM1 + MNXM733032 + MNXM8675 -> MNXM5258 + MNXM7696 | cytosol_5 | - | HLX47_RS12335 | -
MNXR136195_c5 | MNXM5258 + MNXM7696 -> MNXM1 + MNXM733032 + MNXM8675 | cytosol_5 | - | HLX47_RS06920 and HLX47_RS01360 | -
MNXR153595_c5_r | MNXM1 + MNXM1091982 -> H2O + MNXM511 | cytosol_5 | - | HLX47_RS09125 | -
MNXR188456_c5_r | MNXM738702 + MNXM511 -> MNXM5 + MNXM1102150 | cytosol_5 | - | HLX47_RS11560 or HLX47_RS02845 or HLX47_RS10785 | -
MNXR107738_c5 | MNXM5 + MNXM4041 -> MNXM1 + MNXM738702 + MNXM1562 | cytosol_5 | - | HLX47_RS00805 and HLX47_RS04265 | -
MNXR107738_c5_r | MNXM1 + MNXM738702 + MNXM1562 -> MNXM5 + MNXM4041 | cytosol_5 | - | HLX47_RS03925 | -
MNXR152680_c5 | MNXM5 + MNXM725897 -> MNXM1 + MNXM738702 + MNXM728611 | cytosol_5 | - | HLX47_RS04670 or HLX47_RS08550 | -
MNXR101163_c5_r | 2 MNXM1 + MNXM66 + MNXM314 -> H2O + MNXM5491 | cytosol_5 | - | HLX47_RS07855 or HLX47_RS07855 or HLX47_RS10145 | -
MNXR101163_c5 | H2O + MNXM5491 -> 2 MNXM1 + MNXM66 + MNXM314 | cytosol_5 | - | HLX47_RS03805 | -
MNXR145118_c5_r | MNXM1 + MNXM66 + MNXM737787 -> H2O + MNXM741695 | cytosol_5 | - | HLX47_RS01450 | -
MNXR145118_c5 | H2O + MNXM741695 -> MNXM1 + MNXM66 + MNXM737787 | cytosol_5 | - | HLX47_RS04065 | -
MNXR136291_c5_r | 24 MNXM1 + 24 MNXM1103302 + MNXM5794 -> 24 MNXM740148 + MNXM6244 | cytosol_5 | - | HLX47_RS10845 and HLX47_RS04190 and HLX47_RS09305 | -
MNXR136291_c5 | 24 MNXM740148 + MNXM6244 -> 24 MNXM1 + 24 MNXM1103302 + MNXM5794 | cytosol_5 | - | HLX47_RS08835 | -
MNXR190904_c5_r | MNXM1 + MNXM1103302 + MNXM436 -> MNXM1104207 + MNXM344 | cytosol_5 | - | HLX47_RS08210 | -
MNXR190882_c5 | MNXM1104207 + MNXM286 -> MNXM1 + MNXM1103302 + MNXM735047 | cytosol_5 | - | HLX47_RS10400 | -
MNXR136256_c5_r | MNXM1103302 + MNXM11358 -> MNXM66 + MNXM8377 | cytosol_5 | - | HLX47_RS00210 and HLX47_RS08100 and HLX47_RS11305 | -
MNXR145993_c5 | MNXM66 + MNXM736454 -> MNXM1103302 + MNXM739999 | cytosol_5 | - | HLX47_RS04105 | -
MNXR135938_c5_r | MNXM1103302 + MNXM5272 -> MNXM66 + MNXM736330 | cytosol_5 | - | HLX47_RS12145 | -
MNXR135939_c5 | MNXM66 + MNXM736327 -> MNXM1103302 + MNXM5271 | cytosol_5 | - | HLX47_RS05140 and HLX47_RS01550 | -
MNXR136255_c5_r | MNXM1103302 + MNXM11392 -> MNXM66 + MNXM8379 | cytosol_5 | - | HLX47_RS04105 or HLX47_RS06925 | -
MNXR153689_c5 | MNXM66 + MNXM1103718 -> MNXM11 + MNXM740148 | cytosol_5 | - | HLX47_RS03225 | -
MNXR136286_c5 | 24 MNXM740148 + MNXM6246 -> 24 MNXM1 + 24 MNXM1103302 + MNXM5827 | cytosol_5 | - | HLX47_RS10465 | -
MNXR136286_c5_r | 24 MNXM1 + 24 MNXM1103302 + MNXM5827 -> 24 MNXM740148 + MNXM6246 | cytosol_5 | - | HLX47_RS12130 or HLX47_RS12140 | -
MNXR136194_c5 | 45 MNXM740148 + MNXM2843 -> 45 MNXM1 + 45 MNXM1103302 + MNXM7696 | cytosol_5 | - | HLX47_RS11670 | -
MNXR136194_c5_r | 45 MNXM1 + 45 MNXM1103302 + MNXM7696 -> 45 MNXM740148 + MNXM2843 | cytosol_5 | - | (HLX47_RS09255 and HLX47_RS09250) or HLX47_RS09115 | -
MNXR136285_c5 | 24 MNXM740148 + MNXM6247 -> 24 MNXM1 + MNXM5882 + 24 MNXM1103302 | cytosol_5 | - | HLX47_RS09620 | -
MNXR136285_c5_r | 24 MNXM1 + MNXM5882 + 24 MNXM1103302 -> 24 MNXM740148 + MNXM6247 | cytosol_5 | - | HLX47_RS02220 | -
MNXR136257_c5_r | MNXM1103302 + MNXM11398 -> MNXM66 + MNXM8382 | cytosol_5 | - | HLX47_RS12600 | -
MNXR136256_c5 | MNXM66 + MNXM8377 -> MNXM1103302 + MNXM11358 | cytosol_5 | - | HLX47_RS07720 | -
MNXR188649_c5_r | MNXM1103302 + MNXM5266 -> MNXM66 + MNXM4507 | cytosol_5 | - | HLX47_RS10465 | -
MNXR188649_c5 | MNXM66 + MNXM4507 -> MNXM1103302 + MNXM5266 | cytosol_5 | - | HLX47_RS12220 and HLX47_RS02115 and HLX47_RS11710 | -
MNXR145991_c5_r | MNXM1103302 + MNXM739996 -> MNXM66 + MNXM736318 | cytosol_5 | - | HLX47_RS09440 | -
MNXR135938_c5 | MNXM66 + MNXM736330 -> MNXM1103302 + MNXM5272 | cytosol_5 | - | HLX47_RS02775 and HLX47_RS02780 | -
MNXR136255_c5 | MNXM66 + MNXM8379 -> MNXM1103302 + MNXM11392 | cytosol_5 | - | HLX47_RS04605 or HLX47_RS04610 | -
MNXR136257_c5 | MNXM66 + MNXM8382 -> MNXM1103302 + MNXM11398 | cytosol_5 | - | HLX47_RS10465 | -
MNXR145991_c5 | MNXM66 + MNXM736318 -> MNXM1103302 + MNXM739996 | cytosol_5 | - | HLX47_RS10465 | -
MNXR135845_c5_r | 2 MNXM1 + MNXM66 + MNXM900 -> H2O + MNXM91047 | cytosol_5 | - | HLX47_RS11330 | -
MNXR135845_c5 | H2O + MNXM91047 -> 2 MNXM1 + MNXM66 + MNXM900 | cytosol_5 | - | HLX47_RS00510 | -
MNXR135849_c5_r | MNXM1 + MNXM734941 + MNXM83847 -> H2O + MNXM147672 | cytosol_5 | - | HLX47_RS05570 | -
MNXR135849_c5 | H2O + MNXM147672 -> MNXM1 + MNXM734941 + MNXM83847 | cytosol_5 | - | HLX47_RS00735 and HLX47_RS11400 and HLX47_RS03480 | -
MNXR103402_c5_r | MNXM1 + MNXM10 + MNXM114087 -> MNXM8 + MNXM142 | cytosol_5 | - | HLX47_RS13345 and HLX47_RS01065 | -
MNXR103402_c5 | MNXM8 + MNXM142 -> MNXM1 + MNXM10 + MNXM114087 | cytosol_5 | - | HLX47_RS13265 | -
MNXR188205_c5_r | MNXM1 + MNXM10 + MNXM1104695 -> MNXM8 + MNXM1104711 | cytosol_5 | - | HLX47_RS10965 | -
MNXR188205_c5 | MNXM8 + MNXM1104711 -> MNXM1 + MNXM10 + MNXM1104695 | cytosol_5 | - | HLX47_RS01795 or HLX47_RS01790 | -
MNXR100325_c5_r | MNXM1 + MNXM10 + MNXM392 -> MNXM8 + MNXM732052 | cytosol_5 | - | HLX47_RS09685 or HLX47_RS09685 | -
MNXR100328_c5 | MNXM3 + MNXM732052 -> MNXM1 + MNXM40333 + MNXM727604 | cytosol_5 | - | HLX47_RS12265 | -
MNXR107158_c5_r | MNXM1 + MNXM738702 + MNXM461 -> MNXM5 + MNXM740330 | cytosol_5 | - | HLX47_RS09850 | -
MNXR94991_c5 | H2O + MNXM5 + MNXM422 -> 2 MNXM1 + MNXM738702 + MNXM192 | cytosol_5 | - | HLX47_RS00650 and HLX47_RS00645 | -
MNXR95186_c5 | MNXM20 + MNXM192 -> MNXM741173 + MNXM172 | cytosol_5 | - | HLX47_RS11560 or HLX47_RS02845 or HLX47_RS10785 | -
MNXR95186_c5_r | MNXM741173 + MNXM172 -> MNXM20 + MNXM192 | cytosol_5 | - | HLX47_RS01595 and HLX47_RS04070 | -
MNXR100467_c5_r | MNXM117 + MNXM192 -> H2O + MNXM1312 | cytosol_5 | - | HLX47_RS07655 | -
MNXR100467_c5 | H2O + MNXM1312 -> MNXM117 + MNXM192 | cytosol_5 | - | HLX47_RS01595 and HLX47_RS04070 | -
MNXR153293_c5 | MNXM20 + MNXM738068 -> MNXM741173 + MNXM1214 | cytosol_5 | - | HLX47_RS05775 | -
MNXR153293_c5_r | MNXM741173 + MNXM1214 -> MNXM20 + MNXM738068 | cytosol_5 | - | HLX47_RS00210 and HLX47_RS08100 and HLX47_RS11305 | -
MNXR105000_c5 | MNXM20 + MNXM76 -> MNXM741173 + MNXM153 | cytosol_5 | - | HLX47_RS08780 | -
MNXR105361_c5 | MNXM741173 + MNXM1105116 -> H2O + MNXM11629 | cytosol_5 | - | HLX47_RS02215 | -
MNXR105361_c5_r | H2O + MNXM11629 -> MNXM741173 + MNXM1105116 | cytosol_5 | - | HLX47_RS13345 | -
MNXR100291_c5 | MNXM5 + 2 MNXM741173 -> MNXM1 + MNXM738702 + MNXM20 + MNXM37 | cytosol_5 | - | HLX47_RS12145 | -
MNXR97400_c5_r | MNXM1 + MNXM738702 + MNXM617 -> MNXM5 + MNXM281 | cytosol_5 | - | HLX47_RS02710 | -
MNXR97400_c5 | MNXM5 + MNXM281 -> MNXM1 + MNXM738702 + MNXM617 | cytosol_5 | - | (HLX47_RS09345 and HLX47_RS09760) or HLX47_RS09345 | -
MNXR100904_c5_r | MNXM1 + MNXM738702 + MNXM1638 -> MNXM5 + MNXM734 | cytosol_5 | - | HLX47_RS10200 | -
MNXR97779_c5 | MNXM593 + MNXM5 -> MNXM1 + MNXM738702 + MNXM959 | cytosol_5 | - | HLX47_RS00600 and HLX47_RS00595 and HLX47_RS00605 | -
MNXR153145_c5_r | 2 MNXM1 + MNXM40333 + MNXM138 -> MNXM13 + MNXM3 + MNXM729302 | cytosol_5 | - | HLX47_RS13260 | -
MNXR146759_c5 | MNXM3 + MNXM731281 -> MNXM1 + MNXM40333 + MNXM186 | cytosol_5 | - | HLX47_RS01260 and HLX47_RS09005 | -
MNXR103434_c5_r | MNXM186 -> MNXM901 | cytosol_5 | - | HLX47_RS01785 | -
MNXR103434_c5 | MNXM901 -> MNXM186 | cytosol_5 | - | HLX47_RS10145 | -
MNXR100291_c5_r | MNXM1 + MNXM738702 + MNXM20 + MNXM37 -> MNXM5 + 2 MNXM741173 | cytosol_5 | - | HLX47_RS05740 | -
MNXR107158_c5 | MNXM5 + MNXM740330 -> MNXM1 + MNXM738702 + MNXM461 | cytosol_5 | - | HLX47_RS02805 | -
MNXR135883_c5_r | MNXM1 + MNXM734941 + MNXM900 -> H2O + MNXM146495 | cytosol_5 | - | HLX47_RS10275 | -
MNXR135883_c5 | H2O + MNXM146495 -> MNXM1 + MNXM734941 + MNXM900 | cytosol_5 | - | HLX47_RS07130 | -
MNXR97145_c5_r | MNXM1 + MNXM73 + MNXM735047 -> MNXM23 + MNXM286 | cytosol_5 | - | HLX47_RS09125 | -
MNXR95618_c5_r | MNXM29 + MNXM23 -> MNXM69 + MNXM1105732 | cytosol_5 | - | HLX47_RS09125 | -
MNXR123345_c5_r | MNXM1105732 + MNXM37 -> H2O + MNXM40495 | cytosol_5 | - | HLX47_RS12220 and HLX47_RS02115 and HLX47_RS11710 | -
MNXR123345_c5 | H2O + MNXM40495 -> MNXM1105732 + MNXM37 | cytosol_5 | - | HLX47_RS02570 | -
MNXR137143_c5_r | MNXM741173 + MNXM1105732 -> H2O + MNXM8263 | cytosol_5 | - | HLX47_RS12450 | -
MNXR137143_c5 | H2O + MNXM8263 -> MNXM741173 + MNXM1105732 | cytosol_5 | - | HLX47_RS13775 | -
MNXR123344_c5_r | MNXM1108206 + MNXM1105732 -> H2O + MNXM40494 | cytosol_5 | - | HLX47_RS11025 | -
MNXR123344_c5 | H2O + MNXM40494 -> MNXM1108206 + MNXM1105732 | cytosol_5 | - | HLX47_RS11120 | -
MNXR123347_c5_r | MNXM1107769 + MNXM1105732 -> H2O + MNXM40496 | cytosol_5 | - | HLX47_RS00735 and HLX47_RS11400 and HLX47_RS03480 | -
MNXR123347_c5 | H2O + MNXM40496 -> MNXM1107769 + MNXM1105732 | cytosol_5 | - | HLX47_RS05030 | -
MNXR95497_c5_r | MNXM1105732 + MNXM803 -> MNXM23 + MNXM1692 | cytosol_5 | - | HLX47_RS06980 | -
MNXR95696_c5_r | MNXM23 + MNXM331 -> MNXM20 + MNXM1105731 | cytosol_5 | - | HLX47_RS08100 and HLX47_RS11305 and HLX47_RS00210 | -
MNXR136318_c5 | 24 MNXM3 + 24 MNXM1105731 + MNXM5794 -> 48 MNXM1 + 24 MNXM11 + 24 MNXM728294 + MNXM8770 | cytosol_5 | - | HLX47_RS11560 or HLX47_RS02845 or HLX47_RS10785 | -
MNXR165700_c5_r | MNXM1 + MNXM1103936 + MNXM1094915 -> MNXM1102376 + MNXM1104522 | cytosol_5 | - | HLX47_RS06930 | -
MNXR166698_c5_r | H2O + MNXM511 + MNXM1104522 -> 2 MNXM1 + MNXM1103936 + MNXM1094915 | cytosol_5 | - | HLX47_RS08100 and HLX47_RS11305 and HLX47_RS00210 | -
MNXR190914_c5 | MNXM5 + MNXM1103936 -> MNXM1 + MNXM738702 + MNXM281 | cytosol_5 | - | HLX47_RS13630 | -
MNXR96697_c5_r | MNXM1 + MNXM10 + MNXM457 -> MNXM8 + MNXM90 | cytosol_5 | - | HLX47_RS13670 | -
MNXR95191_c5 | H2O + MNXM8 + MNXM422 -> 2 MNXM1 + MNXM10 + MNXM192 | cytosol_5 | - | HLX47_RS08210 | -
MNXR100801_c5_r | MNXM1 + MNXM10 + MNXM963 -> MNXM8 + MNXM1565 | cytosol_5 | - | HLX47_RS05035 | -
MNXR100325_c5 | MNXM8 + MNXM732052 -> MNXM1 + MNXM10 + MNXM392 | cytosol_5 | - | HLX47_RS05125 and HLX47_RS01520 | -
MNXR145162_c5_r | MNXM1 + MNXM10 + MNXM1093448 -> MNXM8 + MNXM1104724 | cytosol_5 | - | HLX47_RS02220 | -
MNXR145162_c5 | MNXM8 + MNXM1104724 -> MNXM1 + MNXM10 + MNXM1093448 | cytosol_5 | - | HLX47_RS10265 | -
MNXR108727_c5_r | MNXM1 + MNXM10 + MNXM1137652 -> H2O + MNXM8 + MNXM480 | cytosol_5 | - | - | -
MNXR134418_c5 | MNXM5 + MNXM480 -> MNXM1 + MNXM738702 + MNXM807 | cytosol_5 | - | HLX47_RS04065 | -
MNXR106651_c5_r | MNXM1 + MNXM738702 + MNXM741173 -> 2 H2O + MNXM5 + MNXM1105060 | cytosol_5 | - | HLX47_RS00210 and HLX47_RS08100 and HLX47_RS11305 | -
MNXR100904_c5 | MNXM5 + MNXM734 -> MNXM1 + MNXM738702 + MNXM1638 | cytosol_5 | - | HLX47_RS03225 | -
MNXR135843_c5_r | MNXM1 + MNXM66 + MNXM314 -> H2O + MNXM734522 | cytosol_5 | - | HLX47_RS12355 | -
MNXR135843_c5 | H2O + MNXM734522 -> MNXM1 + MNXM66 + MNXM314 | cytosol_5 | - | HLX47_RS11925 and HLX47_RS11920 | -
MNXR134418_c5_r | MNXM1 + MNXM738702 + MNXM807 -> MNXM5 + MNXM480 | cytosol_5 | - | HLX47_RS06980 | -
MNXR148597_c5 | H2O + MNXM5 + MNXM480 -> MNXM1 + MNXM738702 + MNXM1137652 | cytosol_5 | - | HLX47_RS03475 | -
MNXR148597_c5_r | MNXM1 + MNXM738702 + MNXM1137652 -> H2O + MNXM5 + MNXM480 | cytosol_5 | - | - | -
MNXR108727_c5 | H2O + MNXM8 + MNXM480 -> MNXM1 + MNXM10 + MNXM1137652 | cytosol_5 | - | - | -
MNXR106384_c5_r | MNXM10 + 2 MNXM726712 -> MNXM1 + MNXM8 + 2 MNXM726711 | cytosol_5 | - | - | -
MNXR190914_c5_r | MNXM1 + MNXM738702 + MNXM281 -> MNXM5 + MNXM1103936 | cytosol_5 | - | HLX47_RS09440 | -
MNXR188117_c5_r | MNXM737787 + MNXM1103936 -> H2O + MNXM29 + MNXM1102150 | cytosol_5 | - | HLX47_RS08210 | -
MNXR100352_c5 | MNXM735438 + H2O + MNXM29 -> MNXM732620 + MNXM729302 + MNXM69 | cytosol_5 | - | HLX47_RS12605 | -
MNXR101969_c5_r | MNXM1108016 + MNXM729302 -> H2O + MNXM355 | cytosol_5 | - | HLX47_RS09295 | -
MNXR101969_c5 | H2O + MNXM355 -> MNXM1108016 + MNXM729302 | cytosol_5 | - | HLX47_RS01315 | -
MNXR109676_c5_r | MNXM729302 + MNXM733673 -> H2O + MNXM729985 | cytosol_5 | - | HLX47_RS02355 | -
MNXR109676_c5 | H2O + MNXM729985 -> MNXM729302 + MNXM733673 | cytosol_5 | - | HLX47_RS03160 | -
MNXR113383_c5_r | MNXM729302 + MNXM1104899 -> MNXM1 + H2O + MNXM4998 | cytosol_5 | - | - | -
MNXR136197_c5_r | MNXM1 + MNXM733032 + MNXM8673 -> MNXM5258 + MNXM12741 | cytosol_5 | - | - | -
MNXR136197_c5 | MNXM5258 + MNXM12741 -> MNXM1 + MNXM733032 + MNXM8673 | cytosol_5 | - | HLX47_RS04005 | -
MNXR122271_c5_r | MNXM1 + MNXM738804 + MNXM1100966 + MNXM1103313 + MNXM8975 -> MNXM1102072 + MNXM1103553 + MNXM36 | cytosol_5 | - | - | -
MNXR149828_c5 | MNXM1102072 + MNXM2152 -> MNXM1102167 + MNXM739345 | cytosol_5 | - | HLX47_RS10400 | -
MNXR153385_c5 | MNXM1102072 + MNXM35431 -> MNXM1 + MNXM1102167 + MNXM1106873 | cytosol_5 | - | HLX47_RS11560 or HLX47_RS02845 or HLX47_RS10785 | -
MNXR152931_c5_r | MNXM1 + MNXM26 + MNXM319 -> MNXM738068 + MNXM739517 | cytosol_5 | - | - | -
MNXR134353_c5 | MNXM738068 + MNXM739517 -> MNXM1 + MNXM26 + MNXM729663 | cytosol_5 | - | HLX47_RS09765 | -
MNXR104380_c5_r | MNXM1 + MNXM25 + MNXM319 -> MNXM738068 + MNXM820 | cytosol_5 | - | - | -
MNXR152931_c5 | MNXM738068 + MNXM739517 -> MNXM1 + MNXM26 + MNXM319 | cytosol_5 | - | - | -
MNXR96485_c5_r | 2 MNXM1 + MNXM9 + 2 MNXM40333 + MNXM741173 + MNXM138 -> H2O + 2 MNXM3 + MNXM60 + MNXM37 | cytosol_5 | - | - | -
MNXR188149_c5 | H2O + MNXM3 + MNXM1104385 + MNXM37 -> 3 MNXM1 + MNXM11 + MNXM728294 + MNXM741173 + MNXM1101285 | cytosol_5 | - | HLX47_RS10820 | -
MNXR100288_c5 | MNXM741173 -> MNXM331 | cytosol_5 | - | HLX47_RS07360 | -
MNXR146663_c5 | MNXM3 + MNXM331 + MNXM732162 -> MNXM1 + MNXM9 + MNXM40333 + MNXM741612 | cytosol_5 | - | HLX47_RS04105 or HLX47_RS06925 | -
MNXR136250_c5_r | MNXM40333 + MNXM6573 -> MNXM3 + MNXM7956 | cytosol_5 | - | HLX47_RS04105 or HLX47_RS06925 | -
MNXR146238_c5 | MNXM3 + MNXM735687 -> MNXM1 + MNXM40333 + MNXM145 | cytosol_5 | - | HLX47_RS11935 | -
MNXR109495_c5 | MNXM736417 + MNXM145 -> MNXM1659 | cytosol_5 | - | (HLX47_RS01355 and HLX47_RS06245) or (HLX47_RS01355 and HLX47_RS06245) or HLX47_RS06935 | -
MNXR109495_c5_r | MNXM1659 -> MNXM736417 + MNXM145 | cytosol_5 | - | - | -
MNXR189850_c5_r | MNXM145 -> MNXM1104056 | cytosol_5 | - | HLX47_RS02930 | -
MNXR146810_c5 | MNXM736417 + MNXM490899 -> MNXM726277 | cytosol_5 | - | (HLX47_RS01355 and HLX47_RS06245) or HLX47_RS06935 | -
MNXR146810_c5_r | MNXM726277 -> MNXM736417 + MNXM490899 | cytosol_5 | - | HLX47_RS02585 and HLX47_RS05565 | -
MNXR100446_c5 | MNXM732620 + 2 MNXM490899 -> 2 H2O + MNXM729383 | cytosol_5 | - | HLX47_RS06905 or HLX47_RS06900 or HLX47_RS00650 or (HLX47_RS00650 and HLX47_RS00645) or HLX47_RS06905 | -
MNXR100136_c5 | H2O + MNXM490899 -> MNXM741173 + MNXM683 | cytosol_5 | - | HLX47_RS00110 | -
MNXR95828_c5 | H2O + MNXM683 -> MNXM29 + MNXM738068 | cytosol_5 | - | HLX47_RS00210 and HLX47_RS08100 and HLX47_RS11305 | -
MNXR188698_c5 | MNXM3 + MNXM29 + MNXM1104549 -> MNXM1 + MNXM9 + MNXM40333 + MNXM1104522 | cytosol_5 | - | HLX47_RS12600 | -
MNXR136252_c5_r | MNXM40333 + MNXM6582 -> MNXM3 + MNXM7960 | cytosol_5 | - | HLX47_RS01445 | -
MNXR97093_c5 | MNXM3 + MNXM4940 -> MNXM40333 + MNXM90512 | cytosol_5 | - | HLX47_RS07120 | -
MNXR97100_c5_r | MNXM40333 + MNXM90511 -> MNXM3 + MNXM3775 | cytosol_5 | - | HLX47_RS08100 and HLX47_RS11305 and HLX47_RS00210 | -
MNXR97100_c5 | MNXM3 + MNXM3775 -> MNXM40333 + MNXM90511 | cytosol_5 | - | HLX47_RS08065 | -
MNXR190718_c5_r | MNXM40333 + MNXM1103553 -> MNXM3 + MNXM1103285 | cytosol_5 | - | HLX47_RS06890 | -
MNXR136250_c5 | MNXM3 + MNXM7956 -> MNXM40333 + MNXM6573 | cytosol_5 | - | HLX47_RS03345 | -
MNXR153326_c5_r | MNXM40333 + MNXM436 -> MNXM1 + MNXM3 + MNXM736654 | cytosol_5 | - | HLX47_RS10150 or HLX47_RS01005 or HLX47_RS01005 or HLX47_RS01010 or HLX47_RS01015 | -
MNXR153113_c5 | MNXM3 + MNXM60 + MNXM96075 -> MNXM1 + MNXM9 + MNXM40333 + MNXM738259 | cytosol_5 | - | HLX47_RS10030 | -
MNXR101938_c5_r | MNXM40333 + MNXM452 -> MNXM3 + MNXM572 | cytosol_5 | - | HLX47_RS12335 | -
MNXR104379_c5 | MNXM3 + MNXM602 -> MNXM1 + MNXM40333 + MNXM1265 | cytosol_5 | - | HLX47_RS05850 | -
MNXR189751_c5_r | MNXM40333 + MNXM1103428 -> MNXM3 + MNXM1104559 | cytosol_5 | - | HLX47_RS12600 | -
MNXR189751_c5 | MNXM3 + MNXM1104559 -> MNXM40333 + MNXM1103428 | cytosol_5 | - | HLX47_RS01425 and HLX47_RS01420 | -
MNXR189906_c5 | MNXM1103104 + MNXM1103428 -> MNXM1 + MNXM1104823 + MNXM1104559 | cytosol_5 | - | HLX47_RS02575 | -
MNXR96118_c5_r | MNXM40333 + MNXM344 -> MNXM3 + MNXM436 | cytosol_5 | - | HLX47_RS04615 and HLX47_RS06420 | -
MNXR147510_c5 | MNXM3 + MNXM1104787 -> MNXM1 + MNXM40333 + MNXM1106095 | cytosol_5 | - | HLX47_RS13640 | -
MNXR136249_c5_r | MNXM40333 + MNXM6580 -> MNXM3 + MNXM7958 | cytosol_5 | - | HLX47_RS08760 or HLX47_RS08750 | -
MNXR188840_c5 | H2O + MNXM3 + MNXM1676 -> MNXM1 + MNXM9 + MNXM11 + MNXM1104411 | cytosol_5 | - | HLX47_RS11320 | -
MNXR188732_c5 | MNXM9 + MNXM1104207 -> MNXM1103205 + MNXM761 | cytosol_5 | - | HLX47_RS10325 | -
MNXR188732_c5_r | MNXM1103205 + MNXM761 -> MNXM9 + MNXM1104207 | cytosol_5 | - | HLX47_RS07100 | -
MNXR190904_c5 | MNXM1104207 + MNXM344 -> MNXM1 + MNXM1103302 + MNXM436 | cytosol_5 | - | HLX47_RS00510 | -
MNXR190858_c5 | H2O + MNXM1104207 -> MNXM761 + MNXM1108051 | cytosol_5 | - | HLX47_RS03040 | -
MNXR145108_c5_r | MNXM1108051 + MNXM733114 -> H2O + MNXM1103400 | cytosol_5 | - | - | -
MNXR146171_c5 | MNXM9 + MNXM625 -> MNXM168 + MNXM1108138 | cytosol_5 | - | HLX47_RS06930 | -
MNXR146176_c5_r | MNXM1108138 + MNXM733114 -> MNXM9 + MNXM647 | cytosol_5 | - | HLX47_RS03225 | -
MNXR153330_c5 | MNXM3 + MNXM647 -> MNXM1 + MNXM40333 + MNXM736654 | cytosol_5 | - | HLX47_RS05535 | -
MNXR136253_c5_r | MNXM40333 + MNXM6574 -> MNXM3 + MNXM7957 | cytosol_5 | - | HLX47_RS05615 and HLX47_RS06475 | -
MNXR136252_c5 | MNXM3 + MNXM7960 -> MNXM40333 + MNXM6582 | cytosol_5 | - | HLX47_RS05770 | -
MNXR105160_c5_r | MNXM40333 + MNXM572 -> MNXM1 + MNXM3 + MNXM234 | cytosol_5 | - | HLX47_RS01445 | -
MNXR102028_c5 | H2O + MNXM234 -> MNXM9 + MNXM492 | cytosol_5 | - | HLX47_RS12595 | -
MNXR153408_c5 | MNXM9 + MNXM492 -> MNXM158 + MNXM1108138 | cytosol_5 | - | HLX47_RS13795 | -
MNXR146182_c5_r | MNXM732487 + MNXM1108138 -> MNXM9 + MNXM935 | cytosol_5 | - | HLX47_RS08100 and HLX47_RS11305 and HLX47_RS00210 | -
MNXR146182_c5 | MNXM9 + MNXM935 -> MNXM732487 + MNXM1108138 | cytosol_5 | - | - | -
MNXR153408_c5_r | MNXM158 + MNXM1108138 -> MNXM9 + MNXM492 | cytosol_5 | - | HLX47_RS09320 or HLX47_RS09325 | -
MNXR146176_c5 | MNXM9 + MNXM647 -> MNXM1108138 + MNXM733114 | cytosol_5 | - | HLX47_RS08210 | -
MNXR145113_c5 | MNXM1104453 + MNXM733114 -> MNXM1 + MNXM11 + MNXM1101285 | cytosol_5 | - | HLX47_RS01320 | -
MNXR188726_c5 | MNXM9 + MNXM1103769 -> MNXM1103205 + MNXM174 | cytosol_5 | - | HLX47_RS10965 | -
MNXR188726_c5_r | MNXM1103205 + MNXM174 -> MNXM9 + MNXM1103769 | cytosol_5 | - | HLX47_RS13345 | -
MNXR103226_c5_r | MNXM9 + MNXM1365 -> MNXM73 + MNXM1265 | cytosol_5 | - | HLX47_RS05830 and HLX47_RS13080 | -
MNXR97932_c5_r | H2O + MNXM73 -> MNXM275 | cytosol_5 | - | HLX47_RS02575 | -
MNXR189022_c5 | MNXM1104453 + MNXM174 -> MNXM1 + MNXM11 + MNXM1104385 | cytosol_5 | - | HLX47_RS11190 | -
MNXR188525_c5 | H2O + MNXM1104385 -> MNXM9 + MNXM1103769 | cytosol_5 | - | HLX47_RS06490 and HLX47_RS10295 | -
MNXR135768_c5 | MNXM3 + MNXM3132 -> MNXM40333 + MNXM731669 | cytosol_5 | - | HLX47_RS10975 and HLX47_RS10980 | -
MNXR101937_c5_r | MNXM40333 + MNXM394 -> MNXM3 + MNXM152 | cytosol_5 | - | HLX47_RS06065 or HLX47_RS10265 | -
MNXR95433_c5 | MNXM3 + MNXM704 -> MNXM1 + MNXM40333 + MNXM266 | cytosol_5 | - | HLX47_RS09630 | -
MNXR102033_c5 | H2O + MNXM266 -> MNXM9 + MNXM704 | cytosol_5 | - | HLX47_RS01785 | -
MNXR96117_c5_r | MNXM40333 + MNXM735047 -> MNXM1 + MNXM3 + MNXM432 | cytosol_5 | - | HLX47_RS00745 | -
MNXR166070_c5 | MNXM3 + MNXM731755 -> MNXM1 + MNXM40333 + MNXM1104186 | cytosol_5 | - | HLX47_RS02520 | -
MNXR166038_c5 | MNXM1104186 -> MNXM77 + MNXM732880 | cytosol_5 | - | HLX47_RS02045 and HLX47_RS02040 | -
MNXR166038_c5_r | MNXM77 + MNXM732880 -> MNXM1104186 | cytosol_5 | - | HLX47_RS00510 | -
MNXR191073_c5_r | MNXM77 + MNXM435 -> MNXM1104787 | cytosol_5 | - | - | -
MNXR191073_c5 | MNXM1104787 -> MNXM77 + MNXM435 | cytosol_5 | - | HLX47_RS09865 or HLX47_RS09855 or HLX47_RS09860 | -
MNXR100310_c5 | H2O + MNXM8 + MNXM435 -> 2 MNXM1 + MNXM10 + MNXM732052 | cytosol_5 | - | HLX47_RS13265 | -
MNXR97364_c5_r | MNXM77 + MNXM23 -> MNXM73 + MNXM460 | cytosol_5 | - | HLX47_RS09125 | -
MNXR97361_c5 | MNXM3 + MNXM460 -> MNXM1 + MNXM77 + MNXM40333 | cytosol_5 | - | HLX47_RS08600 | -
MNXR188503_c5_r | MNXM40333 + MNXM1103718 -> MNXM3 + MNXM1102191 | cytosol_5 | - | HLX47_RS13120 and HLX47_RS12785 | -
MNXR108088_c5 | MNXM3 + MNXM1094063 -> MNXM1 + MNXM40333 + MNXM2276 | cytosol_5 | - | HLX47_RS11680 | -
MNXR145773_c5_r | MNXM40333 + MNXM728062 -> MNXM3 + MNXM2174 | cytosol_5 | - | HLX47_RS08100 and HLX47_RS11305 and HLX47_RS00210 | -
MNXR145773_c5 | MNXM3 + MNXM2174 -> MNXM40333 + MNXM728062 | cytosol_5 | - | HLX47_RS11435 | -
MNXR136251_c5_r | MNXM40333 + MNXM6583 -> MNXM3 + MNXM7961 | cytosol_5 | - | HLX47_RS02220 | -
MNXR145439_c5 | MNXM3 + MNXM729132 -> MNXM11 + MNXM732889 | cytosol_5 | - | HLX47_RS12360 or HLX47_RS12360 | -
MNXR188373_c5 | H2O + MNXM3 + MNXM738804 -> MNXM1 + MNXM9 + MNXM11 + MNXM1102072 | cytosol_5 | - | HLX47_RS07535 | -
MNXR122271_c5 | MNXM1102072 + MNXM1103553 + MNXM36 -> MNXM1 + MNXM738804 + MNXM1100966 + MNXM1103313 + MNXM8975 | cytosol_5 | - | HLX47_RS04255 or HLX47_RS04255 | -
MNXR145603_c5_r | MNXM1103841 + MNXM738804 -> MNXM123 + MNXM733156 | cytosol_5 | - | HLX47_RS00210 and HLX47_RS08100 and HLX47_RS11305 | -
MNXR145603_c5 | MNXM123 + MNXM733156 -> MNXM1103841 + MNXM738804 | cytosol_5 | - | HLX47_RS04760 and HLX47_RS07105 | -
MNXR123343_c5_r | MNXM29 + MNXM738804 -> H2O + MNXM55287 | cytosol_5 | - | HLX47_RS13265 | -
MNXR123343_c5 | H2O + MNXM55287 -> MNXM29 + MNXM738804 | cytosol_5 | - | HLX47_RS10820 | -
MNXR188139_c5 | MNXM1104266 + MNXM29 -> MNXM727276 + MNXM114087 | cytosol_5 | - | HLX47_RS03040 | -
MNXR134817_c5 | MNXM3 + MNXM727276 + MNXM3272 -> MNXM11 + MNXM728294 + MNXM5744 | cytosol_5 | - | HLX47_RS06980 | -
MNXR136033_c5 | MNXM3 + MNXM727276 + MNXM65309 -> MNXM11 + MNXM728294 + MNXM1105956 | cytosol_5 | - | HLX47_RS13640 | -
MNXR191004_c5 | MNXM3 + MNXM727276 + MNXM314 -> MNXM1 + MNXM11 + MNXM728294 + MNXM1104283 | cytosol_5 | - | HLX47_RS12335 | -
MNXR152934_c5_r | MNXM727276 + MNXM735017 -> MNXM1104774 + MNXM1277 | cytosol_5 | - | HLX47_RS00340 | -
MNXR152737_c5_r | MNXM727276 + MNXM1104699 -> MNXM1104266 + MNXM1104300 | cytosol_5 | - | HLX47_RS12605 | -
MNXR188856_c5 | MNXM1104266 + MNXM124 -> MNXM1 + MNXM727276 + MNXM501 | cytosol_5 | - | HLX47_RS01785 | -
MNXR153363_c5_r | MNXM727276 + MNXM740145 -> MNXM1277 + MNXM1104531 | cytosol_5 | - | HLX47_RS13345 | -
MNXR145557_c5_r | MNXM727276 + MNXM731940 -> MNXM1 + MNXM1106093 + MNXM740696 | cytosol_5 | - | HLX47_RS05740 | -
MNXR135721_c5 | MNXM3 + MNXM740696 + MNXM1043 -> MNXM1 + MNXM11 + MNXM728294 + MNXM728618 | cytosol_5 | - | HLX47_RS08100 and HLX47_RS11305 and HLX47_RS00210 | -
MNXR190501_c5_r | MNXM727276 + MNXM1104685 -> MNXM1104266 + MNXM1093479 | cytosol_5 | - | HLX47_RS06445 | -
MNXR188858_c5 | MNXM1104266 + MNXM124 -> MNXM1 + MNXM727276 + MNXM1679 | cytosol_5 | - | HLX47_RS00510 | -
MNXR190505_c5_r | MNXM727276 + MNXM1104713 -> MNXM1104266 + MNXM1104283 | cytosol_5 | - | (HLX47_RS01355 and HLX47_RS06245) or (HLX47_RS01355 and HLX47_RS06245) or HLX47_RS06935 | -
MNXR145330_c5 | MNXM1104266 + MNXM731940 -> MNXM13 + MNXM727276 + MNXM727386 | cytosol_5 | - | HLX47_RS10145 or (HLX47_RS01305 and HLX47_RS04310) or (HLX47_RS01305 and HLX47_RS04310) | -
MNXR152849_c5_r | MNXM727276 + MNXM727677 -> MNXM1104266 + MNXM740696 | cytosol_5 | - | HLX47_RS00640 or (HLX47_RS11790 and HLX47_RS05530 and HLX47_RS00865) | -
MNXR152741_c5 | MNXM1104266 + MNXM738259 -> MNXM1106093 + MNXM96075 | cytosol_5 | - | HLX47_RS11240 | -
MNXR145502_c5 | MNXM1104266 + MNXM1106000 -> MNXM727276 + MNXM730608 | cytosol_5 | - | HLX47_RS01525 and HLX47_RS05130 | -
MNXR190496_c5_r | MNXM727276 + MNXM1104585 -> MNXM1104266 + MNXM1106156 | cytosol_5 | - | HLX47_RS12130 | -
MNXR190515_c5 | MNXM3 + MNXM1104266 + MNXM60 -> MNXM1 + MNXM9 + MNXM40333 + MNXM1106093 | cytosol_5 | - | HLX47_RS01210 | -
MNXR188501_c5_r | MNXM40333 + MNXM1101474 -> MNXM3 + MNXM1102128 | cytosol_5 | - | - | -
MNXR153163_c5 | MNXM3 + MNXM730948 -> MNXM1 + MNXM40333 + MNXM1641 | cytosol_5 | - | HLX47_RS05035 | -
MNXR101940_c5_r | MNXM40333 + MNXM286 -> MNXM3 + MNXM735047 | cytosol_5 | - | - | -
MNXR190726_c5 | MNXM3 + MNXM304 -> MNXM11 + MNXM1104306 | cytosol_5 | - | HLX47_RS08330 | -
MNXR145237_c5 | MNXM3 + MNXM728662 -> MNXM1 + MNXM728294 + MNXM727068 | cytosol_5 | - | HLX47_RS10145 | -
MNXR151976_c5 | MNXM421 + MNXM727068 -> MNXM1 + MNXM11 + MNXM722728 | cytosol_5 | - | HLX47_RS03485 | -
MNXR140043_c5 | MNXM3 + MNXM722728 + MNXM741173 -> MNXM1 + MNXM9 + MNXM40333 + MNXM281 | cytosol_5 | - | HLX47_RS12355 | -
MNXR140386_c5_r | H2O + MNXM722728 -> MNXM421 + MNXM728662 | cytosol_5 | - | (HLX47_RS09255 and HLX47_RS09250) or HLX47_RS09115 | -
MNXR140386_c5 | MNXM421 + MNXM728662 -> H2O + MNXM722728 | cytosol_5 | - | HLX47_RS01075 and HLX47_RS11475 and HLX47_RS01070 and HLX47_RS11470 | -
MNXR151401_c5_r | MNXM728662 + MNXM734590 -> MNXM730301 | cytosol_5 | - | HLX47_RS11560 or HLX47_RS02845 or HLX47_RS10785 | -
MNXR151401_c5 | MNXM730301 -> MNXM728662 + MNXM734590 | cytosol_5 | - | HLX47_RS09235 | -
MNXR136254_c5 | MNXM3 + MNXM7959 -> MNXM40333 + MNXM6581 | cytosol_5 | - | HLX47_RS08990 | -
MNXR153392_c5 | MNXM3 + MNXM733934 -> MNXM13 + MNXM9 + MNXM40333 + MNXM83 | cytosol_5 | - | HLX47_RS09225 and HLX47_RS09380 and HLX47_RS09230 | -
MNXR188567_c5 | MNXM1103344 + 5 MNXM83 -> 5 MNXM11 + MNXM811 | cytosol_5 | - | HLX47_RS09865 | -
MNXR97408_c5 | MNXM811 + MNXM552 -> MNXM13 + MNXM11 + MNXM558 | cytosol_5 | - | HLX47_RS11825 | -
MNXR131925_c5_r | 2 MNXM83 + MNXM132 -> 2 MNXM11 + MNXM1103344 | cytosol_5 | - | HLX47_RS10790 or HLX47_RS07345 | -
MNXR134798_c5 | H2O + MNXM1103344 + MNXM78362 -> MNXM1 + MNXM11 + MNXM727785 | cytosol_5 | - | HLX47_RS05580 | -
MNXR191093_c5 | MNXM1103344 + MNXM83 -> MNXM1 + MNXM11 + MNXM1102546 | cytosol_5 | - | (HLX47_RS10845 and HLX47_RS04190 and HLX47_RS09305) or (HLX47_RS04190 and HLX47_RS10845 and HLX47_RS09305) | -
MNXR150516_c5 | MNXM1103344 + 4 MNXM83 -> 4 MNXM1 + 4 MNXM11 + MNXM731634 | cytosol_5 | - | - | -
MNXR132232_c5_r | 3 MNXM83 + MNXM132 -> 3 MNXM11 + MNXM728266 | cytosol_5 | - | HLX47_RS00360 | -
MNXR145011_c5 | MNXM83 + MNXM728266 -> MNXM1 + MNXM11 + MNXM732668 | cytosol_5 | - | HLX47_RS00700 or HLX47_RS00695 | -
MNXR146117_c5 | MNXM83 + MNXM732668 -> MNXM1 + MNXM11 + MNXM726465 | cytosol_5 | - | HLX47_RS11115 | -
MNXR145197_c5 | MNXM83 + MNXM726465 -> MNXM1 + MNXM11 + MNXM731634 | cytosol_5 | - | HLX47_RS13345 | -
MNXR100796_c5 | MNXM83 -> MNXM132 | cytosol_5 | - | HLX47_RS11930 | -
MNXR100796_c5_r | MNXM132 -> MNXM83 | cytosol_5 | - | HLX47_RS12335 | -
MNXR191085_c5 | MNXM83 + MNXM100 -> MNXM1 + MNXM11 + MNXM1103344 | cytosol_5 | - | HLX47_RS02575 | -
MNXR136312_c5 | 24 MNXM3 + MNXM5882 + 24 MNXM1105731 -> 48 MNXM1 + 24 MNXM11 + 24 MNXM728294 + MNXM8987 | cytosol_5 | - | HLX47_RS09295 | -
MNXR99538_c5 | 2 Citrate [extracellular space] + fe3 [extracellular space] + H2O [cytosol_5] + MNXM3 [cytosol_5] -> MNXM1 [cytosol_5] + MNXM9 [cytosol_5] + MNXM40333 [cytosol_5] + 2 MNXM1107753 [cytosol_5] + MNXM726712 [cytosol_5] | several | - | HLX47_RS09255 and HLX47_RS09250 | -
MNXR146243_c5 | MNXM3 + MNXM735686 -> MNXM1 + MNXM40333 + MNXM901 | cytosol_5 | - | HLX47_RS11150 | -
MNXR135770_c5 | MNXM3 + MNXM4217 -> MNXM40333 + MNXM737491 | cytosol_5 | - | HLX47_RS02710 | -
MNXR153311_c5 | MNXM1103718 + MNXM737491 -> MNXM1 + MNXM11 + MNXM736454 | cytosol_5 | - | HLX47_RS12335 | -
MNXR136320_c5 | 24 MNXM3 + MNXM5793 + 24 MNXM1105731 -> 48 MNXM1 + 24 MNXM11 + 24 MNXM728294 + MNXM8763 | cytosol_5 | - | HLX47_RS11700 | -
MNXR153419_c5 | MNXM3 + MNXM732962 -> MNXM1 + MNXM40333 + MNXM622 | cytosol_5 | - | HLX47_RS10465 | -
MNXR190850_c5 | H2O + MNXM3 + MNXM1101474 + MNXM37 -> 2 MNXM1 + MNXM9 + MNXM40333 + MNXM741173 + MNXM1103718 | cytosol_5 | - | HLX47_RS07685 | -
MNXR153305_c5 | MNXM1103718 + MNXM90512 -> MNXM1 + MNXM11 + MNXM736327 | cytosol_5 | - | HLX47_RS05475 and HLX47_RS00540 | -
MNXR136218_c5 | MNXM1103718 + MNXM6583 -> MNXM1 + MNXM11 + MNXM8382 | cytosol_5 | - | HLX47_RS10245 | -
MNXR190876_c5 | MNXM1103718 + MNXM90509 -> MNXM1 + MNXM11 + MNXM4507 | cytosol_5 | - | HLX47_RS03225 | -
MNXR153309_c5 | MNXM1103718 + MNXM90510 -> MNXM1 + MNXM11 + MNXM736318 | cytosol_5 | - | HLX47_RS10820 | -
MNXR136220_c5 | MNXM1103718 + MNXM6574 -> MNXM1 + MNXM11 + MNXM8378 | cytosol_5 | - | HLX47_RS08100 and HLX47_RS11305 and HLX47_RS00210 | -
MNXR136217_c5 | MNXM1103718 + MNXM6573 -> MNXM1 + MNXM11 + MNXM8377 | cytosol_5 | - | HLX47_RS06995 | -
MNXR153313_c5 | MNXM1103718 + MNXM90511 -> MNXM1 + MNXM11 + MNXM736321 | cytosol_5 | - | HLX47_RS05565 or HLX47_RS05565 | -
MNXR153306_c5 | MNXM1103718 + MNXM731669 -> MNXM1 + MNXM11 + MNXM734067 | cytosol_5 | - | HLX47_RS12220 and HLX47_RS02115 and HLX47_RS11710 | -
MNXR136219_c5 | MNXM1103718 + MNXM6582 -> MNXM1 + MNXM11 + MNXM8381 | cytosol_5 | - | HLX47_RS10575 | -